De Novo Triacylglycerol Biosynthesis TG(i-20:0/19:0/i-15:0) (SMP0111149, PW112192)

Organism: Bos taurus
Category: Metabolic

Description:
A triglyceride (TG, triacylglycerol, TAG, or triacylglyceride) is an ester derived from glycerol and three fatty acids. Triglycerides are the main constituents of body fat in humans and other animals, as well as vegetable fat. They are also present in the blood to enable the bidirectional transference of adipose fat and blood glucose from the liver, and are a major component of human skin oils (Wikipedia). De novo biosynthesis of triglycerides is also known as the phosphatidic acid pathway, and it is mainly associated with the liver and adipose tissue. All membrane-localized enzymes are coloured dark green in the image. First, dihydroxyacetone phosphate (or glycerone phosphate) from glycolysis is used by the cytosolic enzyme glycerol-3-phosphate dehydrogenase [NAD(+)] to synthesize sn-glycerol 3-phosphate. Second, the mitochondrial outer membrane enzyme glycerol-3-phosphate acyltransferase esterifies an acyl-group to the sn-1 position of sn-glycerol 3-phosphate to form 1-acyl-sn-glycerol 3-phosphate (lysophosphatidic acid or LPA). The next three steps are localized to the endoplasmic reticulum membrane. The enzyme 1-acyl-sn-glycerol-3-phosphate acyltransferase converts LPA into phosphatidic acid (1,2-diacyl-sn-glycerol 3-phosphate) by esterifying an acyl-group to the sn-2 position of the glycerol backbone. Next, magnesium-dependent phosphatidate phosphatase catalyzes the conversion of phosphatidic acid into diacylglycerol. Last, the enzyme diacylglycerol O-acyltransferase synthesizes triacylglycerol from diacylglycerol and a fatty acyl-CoA.

Proteins:
Glycerol-3-phosphate dehydrogenase [NAD(+)], cytoplasmic (GPD1, Q5EA88); Dihydroxyacetone phosphate acyltransferase (GNPAT, A4IF87); Lipin 1 (LPIN1, E1BPE8); Diacylglycerol O-acyltransferase 1 (DGAT1, Q8MK44); 1-acyl-sn-glycerol-3-phosphate acyltransferase alpha (AGPAT1, Q95JH2)

Metabolites:
Coenzyme A; DG(i-20:0/19:0/0:0); Dihydroxyacetone phosphate; Glycerol 3-phosphate; Hydrogen Ion; Isoeicosanoyl-CoA; Isopentadecanoyl-CoA; LPA(i-20:0/0:0); NAD; NADH; Nonadecanoyl-CoA; PA(i-20:0/19:0); Phosphate; TG(i-20:0/19:0/i-15:0); Water

Steps:
1. NADH + Dihydroxyacetone phosphate + Hydrogen Ion => NAD + Glycerol 3-phosphate; catalyst: Glycerol-3-phosphate dehydrogenase [NAD(+)], cytoplasmic (GPD1)
2. Isoeicosanoyl-CoA + Glycerol 3-phosphate => Coenzyme A + LPA(i-20:0/0:0); catalyst: Dihydroxyacetone phosphate acyltransferase (GNPAT)
3. Transport: LPA(i-20:0/0:0) [Mitochondrial Outer Membrane] => LPA(i-20:0/0:0) [Endoplasmic Reticulum Membrane]
4. LPA(i-20:0/0:0) + Nonadecanoyl-CoA => Coenzyme A + PA(i-20:0/19:0); catalyst: 1-acyl-sn-glycerol-3-phosphate acyltransferase alpha (AGPAT1)
5. PA(i-20:0/19:0) + Water => DG(i-20:0/19:0/0:0) + Phosphate; catalyst: Lipin 1 (LPIN1)
6. Isopentadecanoyl-CoA + DG(i-20:0/19:0/0:0) => Coenzyme A + TG(i-20:0/19:0/i-15:0); catalyst: Diacylglycerol O-acyltransferase 1 (DGAT1)

Linked pathways:
Glycolysis via Dihydroxyacetone phosphate